Organism: Saccharomyces cerevisiae
Category: Metabolic

Description
The biosynthesis of cardiolipin (CL) begins in the endoplasmic reticulum. Glycerone phosphate interacts with an NADPH resulting in the release of NADP and glycerol 3-phosphate. Glycerol 3-phosphate reacts with glycerol-3-phosphate O-acyltransferase resulting in the release of 1-acyl-sn-glycerol 3-phosphate (lysophosphatidic acid or LysoPA). The resulting compound reacts with an acyl-CoA via lysophosphatidate acyltransferase, resulting in the release of a phosphatidic acid (PA or 1,2-diacyl-sn-glycerol 3-phosphate). Phosphatidic acid is transported to the mitochondrial outer membrane. Once in, it gets transported into the mitochondrial inner membrane. The phosphatidic acid reacts with cytidine triphosphate through a phosphatidate cytidyltransferase resulting in the release of a CDP-diacylglycerol (CDP-DG). The resulting compound reacts with a glycerol 3-phosphate through a CDP-diacylglycerol-glycerol-3-phosphate 3-phosphatidyltransferase resulting in the release of cytidine monophosphate and phosphatidylglycerophosphate (PGP). PGP reacts with phosphatidylglycerophosphatase GEP4 resulting in the release of phosphatidylglycerol (PG). PG reacts with a CDP-DG through a cardiolipin synthase resulting in the release of CL and cytidine monophosphate. Cardiolipin remodelling begins with the removal of an acyl chain to form 1-monolysocardiolipin (1-MLCL) via the lipase Cld1p. This is followed by the enzyme Taz1p transferring an acyl chain from a phospholipid (e.g. phosphatidylcholine) to reform cardiolipin.

Reactions and transport
1. Hydrogen Ion + Glycerone phosphate + NADPH => NADP + Glycerol 3-phosphate
2. (2E)-Hexadecenoyl-CoA + Glycerol 3-phosphate => Coenzyme A + 1-palmitoylglycerol 3-phosphate; catalyst: Glycerol-3-phosphate O-acyltransferase (GPT2, SCT1)
3. Palmityl-CoA + 1-palmitoylglycerol 3-phosphate => Coenzyme A + PA(14:0/14:1(9Z)); catalyst: oleoyl-CoA: lysophosphatidate acyltransferase (LOA1, ALE1, TGL4, SLC1, TGL5)
4. Transport: PA(14:0/14:1(9Z)) [Mitochondrial Outer Membrane] => PA(14:0/14:1(9Z)) [Inner Membrane]; transporter: Ups1/Mdm35p heterodimer (UPS1, MDM35)
5. Transport: PA(14:0/14:1(9Z)) [Endoplasmic Reticulum] => PA(14:0/14:1(9Z)) [Mitochondrial Outer Membrane]; transporter: ERMES COMPLEX (MMM1, MDM12, MDM10, MDM34)
6. PA(14:0/14:1(9Z)) + Cytidine triphosphate + Hydrogen Ion => CDP-DG(14:0/14:1(9Z)) + Pyrophosphate; catalyst: Phosphatidate cytidylyltransferase (CDS1, TAM41); EC 2.7.7.41
7. CDP-DG(14:0/14:1(9Z)) + Glycerol 3-phosphate => Cytidine monophosphate + PGP(16:0/16:0) + Hydrogen Ion; catalyst: CDP-diacylglycerol--glycerol-3-phosphate 3-phosphatidyltransferase (PGS1); EC 2.7.8.5
8. Water + PGP(16:0/16:0) => PG(16:0/16:0) + Phosphate; catalyst: Phosphatidylglycerophosphatase GEP4, mitochondrial (GEP4); EC 3.1.3.27
9. PG(16:0/16:0) + CDP-DG(15:1(9Z)/23:1(11Z)) => Cytidine monophosphate + Hydrogen Ion + CL(14:0/14:1(9Z)/15:1(9Z)/23:1(11Z)); catalyst: Cardiolipin synthase (CMP-forming) (CRD1); EC 2.7.8.41
10. CL(14:0/14:1(9Z)/15:1(9Z)/23:1(11Z)) => CL(14:0/14:1(9Z)/15:1(9Z)/23:1(11Z)) (the change is not specified)
11. CL(14:0/14:1(9Z)/15:1(9Z)/23:1(11Z)) => 1-MLCL(0:0/14:0/14:1(9Z)/15:1(9Z)); catalyst: lipase Cldp1 (CENPK1137D_3078)
12. 1-MLCL(0:0/14:0/14:1(9Z)/15:1(9Z)) => 2-MLCL(14:0/14:1(9Z)/15:1(9Z)/0:0)
13. 2-MLCL(14:0/14:1(9Z)/15:1(9Z)/0:0) => 2-MLCL(14:0/14:1(9Z)/15:1(9Z)/0:0) (the change is not specified)
14. 2-MLCL(14:0/14:1(9Z)/15:1(9Z)/0:0) => CL(14:0/14:1(9Z)/15:1(9Z)/23:1(11Z)); catalyst: transacylase Taz1p (CENPK1137D_1833)

Proteins
Glycerol-3-phosphate O-acyltransferase 2 (GPT2, P36148); Glycerol-3-phosphate O-acyltransferase 1 (SCT1, P32784); acyl-CoA:lyso-phospholipid acyltransferase (ALE1, Q08548); Probable 1-acyl-sn-glycerol-3-phosphate acyltransferase (SLC1, P33333); Lipase 4 (TGL4, P36165); Lysophosphatidic acid:oleoyl-CoA acyltransferase 1 (LOA1, Q06508); Lipase 5 (TGL5, Q12043); CDP-diacylglycerol--glycerol-3-phosphate 3-phosphatidyltransferase (PGS1, P25578); Phosphatidate cytidylyltransferase, mitochondrial (TAM41, P53230); Phosphatidylglycerophosphatase GEP4, mitochondrial (GEP4, P38812); Protein UPS1, mitochondrial (UPS1, Q05776); Mitochondrial distribution and morphology protein 34 (MDM34, P53083); Phosphatidate cytidylyltransferase (CDS1, P38221); Mitochondrial distribution and morphology protein 35 (MDM35, O60200); Maintenance of mitochondrial morphology protein 1 (MMM1, P41800); Mitochondrial distribution and morphology protein 10 (MDM10, P18409); Mitochondrial distribution and morphology protein 12 (MDM12, Q92328); Cardiolipin synthase (CMP-forming) (CRD1, Q07560); lipase Cldp1 (CENPK1137D_3078, N1P9W4); transacylase Taz1p (CENPK1137D_1833, N1NWI7)

Metabolites
(2E)-Hexadecenoyl-CoA; 1-MLCL(0:0/14:0/14:1(9Z)/15:1(9Z)); 1-palmitoylglycerol 3-phosphate; 2-MLCL(14:0/14:1(9Z)/15:1(9Z)/0:0); CDP-DG(14:0/14:1(9Z)); CDP-DG(15:1(9Z)/23:1(11Z)); CL(14:0/14:1(9Z)/15:1(9Z)/23:1(11Z)); Coenzyme A; Cytidine monophosphate; Cytidine triphosphate; Glycerol 3-phosphate; Glycerone phosphate; Hydrogen Ion; NADP; NADPH; PA(14:0/14:1(9Z)); PG(16:0/16:0); PGP(16:0/16:0); Palmityl-CoA; Phosphate; Pyrophosphate; Water

Pathway: Cardiolipin Biosynthesis CL(14:0/14:1(9Z)/15:1(9Z)/23:1(11Z)) (SMP0007669, PW008527)